One subsystem of AGORA 1.03 Burkholderia cepacia GG4, a genome-scale metabolic model of Burkholderia cepacia GG4: 28 reactions and 57 genes.

1. aspartate kinase, irreversible
   L-aspartate(1-) + ATP -> 4-Phospho-L-aspartate + ADP  (cytosol)
   Genes: 1009846.3.peg.1422

2. aspartate-semialdehyde dehydrogenase, EC 1.2.1.11
   L-Aspartate 4-semialdehyde + NADP+ + phosphate <-> 4-Phospho-L-aspartate + H+ + NADPH  (cytosol)
   Genes: 1009846.3.peg.5001

3. Choline sulfate sulfohydrolase, EC 3.1.6.6
   Choline sulfate + H2O -> Choline + H+ + sulfate  (cytosol)
   Genes: g.23290.CDS.3004

4. choline dehydrogenase, EC 1.1.1, 1.1.1.1
   Choline + NAD+ -> betaine aldehyde + H+ + NADH  (cytosol)
   Genes: (g.23290.CDS.3637 or g.23290.CDS.5316 or g.23290.CDS.302 or g.23290.CDS.4640 or g.23290.CDS.729) or (g.23290.CDS.4876 or g.23290.CDS.965 or g.23290.CDS.5419 or g.23290.CDS.4297 or g.23290.CDS.868 or g.23290.CDS.5926 or g.23290.CDS.5939 or g.23290.CDS.5227)

5. betaine-aldehyde dehydrogenase, EC 1.2.1.8
   betaine aldehyde + H2O + NAD+ -> glycine betaine + 2 H+ + NADH  (cytosol)
   Genes: g.23290.CDS.5592 or g.23290.CDS.3724

6. betaine-aldehyde dehydrogenase, EC 1.2.1.8
   betaine aldehyde + H2O + NADP+ -> glycine betaine + 2 H+ + NADPH  (cytosol)
   Genes: g.23290.CDS.3724 or g.23290.CDS.5592

7. pro-D[c]:oxygen oxidoreductase (deaminating)
   O2 + D-proline -> 1-pyrroline-2-carboxylate + Hydrogen peroxide + H+  (cytosol)
   Genes: g.23290.CDS.4296

8. homoserine dehydrogenase (NADH)
   L-homoserine + NAD+ <-> L-Aspartate 4-semialdehyde + H+ + NADH  (cytosol)
   Genes: 1009846.3.peg.1643

9. homoserine dehydrogenase (NADPH), EC 1.1.1.3
   L-homoserine + NADP+ <-> L-Aspartate 4-semialdehyde + H+ + NADPH  (cytosol)
   Genes: 1009846.3.peg.1643

10. homoserine kinase, EC 2.7.1.39
   ATP + L-homoserine -> ADP + H+ + O-phosphonato-L-homoserine(2-)  (cytosol)
   Genes: 1009846.3.peg.5088

11. Threonine Synthase, EC 4.2.3.1
   H2O + O-phosphonato-L-homoserine(2-) -> phosphate + L-threonine  (cytosol)
   Genes: 1009846.3.peg.1644

12. Threonine Aldolase
   L-threonine <-> acetaldehyde + Glycine  (cytosol)
   Genes: 1009846.3.peg.5987

13. glycine-cleavage complex, EC 1.4.4.2
   Glycine + H+ + Lipoylprotein -> S-Aminomethyldihydrolipoylprotein + CO2  (cytosol)
   Genes: g.23290.CDS.596

14. glycine cleavage complex, EC 2.1.2.10
   S-Aminomethyldihydrolipoylprotein + 5,6,7,8-Tetrahydrofolate -> Dihydrolipolprotein + 5,10-Methylenetetrahydrofolate + Ammonium  (cytosol)
   Genes: (g.23290.CDS.702 and g.23290.CDS.510) or g.23290.CDS.1148

15. glycine-cleavage complex, EC 1.8.1.4
   Dihydrolipolprotein + NAD+ -> H+ + Lipoylprotein + NADH  (cytosol)
   Genes: (g.23290.CDS.702 and g.23290.CDS.596) or (unknown gene and g.23290.CDS.702 and unknown gene)

16. Glycine Hydroxymethyltransferase, Reversible, EC 2.1.2.1
   L-serine + 5,6,7,8-Tetrahydrofolate <-> Glycine + H2O + 5,10-Methylenetetrahydrofolate  (cytosol)
   Genes: 1009846.3.peg.2842 or 1009846.3.peg.3488 or 1009846.3.peg.5483

17. glycine C-acetyltransferase, EC 2.3.1.29, 2.3.1.37
   Acetyl-CoA + Glycine <-> L-2-amino-3-oxobutanoic acid + CoA  (cytosol)
   Genes: 1009846.3.peg.5803

18. L-threonine dehydrogenase, EC 1.1.1.103
   NAD+ + L-threonine -> L-2-amino-3-oxobutanoic acid + H+ + NADH  (cytosol)
   Genes: 1009846.3.peg.5802

19. L-Threonine Deaminase, EC 4.3.1.19
   L-threonine -> 2-Oxobutanoate + Ammonium  (cytosol)
   Genes: 1009846.3.peg.4299 or 1009846.3.peg.5874 or 1009846.3.peg.743

20. 2-Oxobutanoate Dehydrogenase, Cytosolic
   2-Oxobutanoate + CoA + NAD+ -> CO2 + NADH + Propanoyl-CoA  (cytosol)

21. 3-Phospho-D-glycerateNAD+ 2-oxidoreductase
   3-Phospho-D-glycerate + NAD+ <-> 3-phosphonatooxypyruvate(3-) + H+ + NADH  (cytosol)
   Genes: 1009846.3.peg.3009 or 1009846.3.peg.312 or 1009846.3.peg.3442 or 1009846.3.peg.4083 or 1009846.3.peg.4088 or 1009846.3.peg.4089 or 1009846.3.peg.505

22. Phosphoserine Transaminase, EC 2.6.1.52
   3-phosphonatooxypyruvate(3-) + L-glutamate(1-) -> 2-Oxoglutarate + O-Phospho-L-serine  (cytosol)
   Genes: 1009846.3.peg.2585

23. Phosphoserine Phosphatase (L-Serine), EC 3.1.3.3
   H2O + O-Phospho-L-serine -> phosphate + L-serine  (cytosol)
   Genes: 1009846.3.peg.1288 or 1009846.3.peg.1721 or 1009846.3.peg.2884 or 1009846.3.peg.3025 or 1009846.3.peg.3597

24. serine-pyruvate aminotransferase, EC 2.6.1.51
   pyruvate + L-serine <-> L-alanine + 3-hydroxypyruvate  (cytosol)
   Genes: g.23290.CDS.2374 and unknown gene

25. glycerate dehydrogenase
   H+ + 3-hydroxypyruvate + NADH <-> D-glycerate + NAD+  (cytosol)
   Genes: (g.23290.CDS.1543 or g.23290.CDS.2667) or g.23290.CDS.2667 or (g.23290.CDS.1543 or g.23290.CDS.2667)

26. Glycerate dehydrogenase (NADP)
   H+ + 3-hydroxypyruvate + NADPH <-> D-glycerate + NADP+  (cytosol)
   Genes: (g.23290.CDS.2667 or g.23290.CDS.1543) or (g.23290.CDS.1543 or g.23290.CDS.2667)

27. sarcosine oxidase, EC 1.5.3.1
   H2O + O2 + Sarcosine -> formaldehyde + Glycine + Hydrogen peroxide  (cytosol)
   Genes: g.23290.CDS.3344 and (g.23290.CDS.5168 or g.23290.CDS.3255 or g.23290.CDS.5598 or g.23290.CDS.4521)

28. d_Serine deaminase, EC 4.3.1.18
   D-serine -> Ammonium + pyruvate  (cytosol)
   Genes: g.23290.CDS.3095

Subsystem: Glycine, serine, alanine, and threonine metabolism